One subsystem of AGORA 1.03 Campylobacter concisus 13826, a genome-scale metabolic model of Campylobacter concisus 13826: 3 reactions and 2 genes.

- ATP + D-glycerate -> 3-Phospho-D-glycerate + ADP + proton in the cytosol. ATP:(R)-Glycerate 3-Phosphotransferase Ec:2.7.1.31, encoded by 6666666.58931.peg.1848.
- Isocitrate + Nicotinamide adenine dinucleotide phosphate <-> oxalatosuccinate(3-) + proton + Nicotinamide adenine dinucleotide phosphate - reduced in the cytosol. Isocitrate:NADP+ Oxidoreductase (Decarboxylating) Ec:1.1.1.42, encoded by 6666666.58931.peg.1083.
- oxalatosuccinate(3-) + proton -> 2-Oxoglutarate + carbon dioxide in the cytosol. Oxalosuccinate:NADP+ Oxidoreductase (Decarboxylating) Ec:1.1.1.42, encoded by 6666666.58931.peg.1083.

Genes: 6666666.58931.peg.1083, 6666666.58931.peg.1848

Subsystem: Unassigned